A KEGG organism pathway
Organism: Methylosinus sp. 3S-1 (Prokaryotes > Bacteria > Alphaproteobacteria > Methylosinus)
Derived from the reference map by orthology, which does not show that the pathway is active here.
Only part of this genome's gene assignments is listed here.

[Reactions]
  Palmitoyl-CoA => Hexadecanoic acid. Palmitoyl-CoA + H2O <=> CoA + Hexadecanoic acid (R01274, EC 3.1.2.20). Catalysed by acyl-CoA thioesterase II: tesB (Ms3S1_09670).

The pathway described above: Biosynthesis of unsaturated fatty acids - Methylosinus sp. 3S-1
KEGG pathway myss01040
Class: Metabolism > Lipid metabolism
